Path2Models BMID000000142759: Phenylalanine, tyrosine and tryptophan biosynthesis
Organism: Sarcophilus harrisii
8 reactions and 7 genes.
The model assigns no subsystems; reactions are grouped by the KEGG pathway of their KEGG reaction, so a group may be only a fragment of its pathway. Arrows are two-way because the pipeline did not curate directions.

reaction | equation | compartment | EC | gene rule | PMID
L-Phenylalanine:2-oxoglutarate aminotransferase | 2-oxoglutarate + L-phenylalanine <-> keto-phenylpyruvate + L-glutamate | intracellular | 2.6.1.1, 2.6.1.24, 2.6.1.42, 2.6.1.5, 2.6.1.57, 2.6.1.58, 2.6.1.60, 2.6.1.7, 2.6.1.9 | TAT or GOT2 or GOT1 or LOC100917854 or LOC100923259 or LOC100932442 | -
L-tyrosine:2-oxoglutarate aminotransferase | 2-oxoglutarate + L-tyrosine zwitterion <-> 3-(4-hydroxyphenyl)pyruvate + L-glutamate | intracellular | 2.6.1.1, 2.6.1.5, 2.6.1.57, 2.6.1.9 | TAT or GOT2 or GOT1 or LOC100917854 or LOC100923259 or LOC100932442 | -
L-Tyrosine:oxygen oxidoreductase (deaminating) | H(+) + H2O + dioxygen + L-tyrosine zwitterion <-> H(+) + NH4(+) + 3-(4-hydroxyphenyl)pyruvate + hydrogen peroxide | intracellular | 1.4.3.2 | LOC100917854 or LOC100923259 or LOC100932442 or GOT2 or GOT1 or TAT | -
L-tyrosine:pyruvate aminotransferase | pyruvate + L-tyrosine zwitterion <-> 3-(4-hydroxyphenyl)pyruvate + L-alanine zwitterion | intracellular | 2.6.1.58 | GOT2 or LOC100917854 or GOT1 or LOC100923259 or TAT or LOC100932442 | -
L-phenylalanine:pyruvate aminotransferase | pyruvate + L-phenylalanine <-> keto-phenylpyruvate + L-alanine zwitterion | intracellular | 2.6.1.58 | GOT2 or LOC100917854 or GOT1 or LOC100923259 or TAT or LOC100932442 | -
L-Phenylalanine:oxygen oxidoreductase (deaminating) | H2O + dioxygen + L-phenylalanine <-> NH4(+) + keto-phenylpyruvate + hydrogen peroxide | intracellular | 1.4.3.2 | LOC100917854 or LOC100923259 or LOC100932442 or GOT2 or GOT1 or TAT | -
L-phenylalanine:NAD+ oxidoreductase (deaminating) | H2O + NAD(+) + L-phenylalanine <-> H(+) + NADH(2-) + NH4(+) + keto-phenylpyruvate | intracellular | 1.4.1.20, 1.4.1.9 | GOT2 or LOC100917854 or GOT1 or LOC100923259 or TAT or LOC100932442 | -
L-Phenylalanine,tetrahydrobiopterin:oxygen oxidoreductase (4-hydroxylating) | 5,6,7,8-tetrahydrobiopterin + dioxygen + L-phenylalanine <-> H2O + D-erythro-7,8-dihydrobiopterin + L-tyrosine zwitterion | intracellular | 1.14.16.1 | PAH | -